AGORA2 Enterococcus faecium EnGen0316, a genome-scale metabolic model of Enterococcus faecium EnGen0316: subsystems with one or two reactions

Chlorocyclohexane and chlorobenzene degradation
1. 2-chloro-2,5-dihydro-5-oxofuran-2-acetate lyase (decyclizing)
   2-Chloro-cis,cis-muconate + H+ <=> Hydrochloric Acid + trans-4-Carboxymethylenebut-2-en-4-olide  (cytosol)
   Genes: WP_002305772.1 or E6A31_RS06445 [WP_002322737.1]
2. (2R)-2-chloro-2,5-dihydro-5-oxofuran-2-acetate lyase (ring-opening)
   2-Chloro-2,5-dihydro-5-oxofuran-2-acetate <=> 3-Chloro-cis,cis-muconate + H+  (cytosol)
   Genes: WP_002305772.1 or E6A31_RS06445 [WP_002322737.1]

Benzoate degradation
1. 4-oxalocrotonate tautomerase, EC 5.3.2.6
   2-Hydroxymuconate <=> 4-Oxalocrotonate  (cytosol)
   Genes: UKG_RS08535 or E6A31_RS04380 [WP_002287649.1]
2. 4-carboxymuconolactone decarboxylase, EC 4.1.1.44
   2-Carboxy-2,5-dihydro-5-oxofuran-2-acetate + H+ => 5-Oxo-4,5-dihydrofuran-2-acetate + CO2  (cytosol)
   Genes: UKG_RS14950 or WP_002296337.1

Butanoate metabolism
1. acetolactate decarboxylase, EC 4.1.1.5
   (S)-2-Acetolactate + H+ => (R)-Acetoin + CO2  (cytosol)
   Genes: UKG_RS14805
2. acetoin dehydrogenase complex, EC 2.3.1.190
   (R)-Acetoin + CoA + NAD+ <=> Acetaldehyde + Acetyl-CoA + H+ + NADH  (cytosol)

Phosphonate and phosphinate metabolism
1. 2 aminoethylphosphonate pyruvate transaminase, EC 2.6.1.37
   (2-Aminoethyl)phosphonate + Pyruvate => L-alanine + Phosphonoacetaldehyde  (cytosol)
   Genes: UKG_RS15140

Ether lipid metabolism
1. Acyl-CoA:1-O-alk-1-enyl-glycero-3-phosphocholine 2-O-acyltransferase
   Acyl coenzyme A + 1-Alkenylglycerophosphocholine <=> Choline plasmalogen + CoA + H+  (cytosol)
   Genes: E6A31_RS06245 [WP_002289186.1]

Zeatin biosynthesis
1. O-Acetyl-L-serine acetate-lyase (adding N6-substituted adenine)
   O-Acetyl-L-serine + trans-Zeatin <=> Acetate + H+ + Lupinate  (cytosol)
   Genes: aroF [WP_002289144.1]

Atrazine degradation
1. biuret amidohydrolase
   Biuret + H2O <=> Allophanate + Ammonium  (cytosol)
   Genes: UKG_RS04745 or UKG_RS11055 or def [WP_002289284.1] or def [WP_002287369.1]
2. Biuret amidohydrolase
   Biuret + H2O + H+ <=> CO2 + Ammonium + Urea  (cytosol)
   Genes: UKG_RS04745 or def [WP_002287369.1] or def [WP_002289284.1] or UKG_RS11055

C5-branched dibasic acid metabolism
1. (3S)-citryl-CoA oxaloacetate-lyase (acetyl-CoA-forming)
   (3S)-Citryl-CoA <=> Acetyl-CoA + H+ + Oxaloacetate  (cytosol)
   Genes: WP_002348690.1
2. methyloxaloacetate carboxy-lyase (2-oxobutanoate-forming)
   2-Oxobutanoate + CO2 <=> H+ + Methyloxaloacetate  (cytosol)
   Genes: mvaD [WP_002300050.1] or UKG_RS05035

Toluene degradation
1. 4-Carboxymethyl-4-methylbut-2-en-1,4-olide methylmutase
   4-Methylmuconolactone <=> 3-Methylmuconolactone  (cytosol)
   Genes: purE [WP_002303771.1]

Heme synthesis
1. Coproporphyrinogen Oxidase (O2 Required), EC 1.3.3.3
   Coproporphyrinogen III + 2 H+ + O2 => 2 CO2 + 2 H2O + Protoporphyrinogen IX  (cytosol)
   Genes: UKG_RS15290

Heparan sulfate degradation
1. B-galactosidase (Lactulose)
   H2O + Lactulose => D-Fructose + D-Galactose  (cytosol)
   Genes: 1158647.3.2142_13.peg or 1158647.3.2143_14.peg

Geraniol degradation
1. geranyl-diphosphate diphosphate-lyase [(3R)-linalool-forming]
   Geranyl diphosphate + H2O <=> (3R)-Linalool + Diphosphate  (cytosol)
   Genes: mgsA [WP_002289508.1] or UKG_RS12735
2. geranial:NAD+ oxidoreductase
   H2O + NAD+ + trans-Citral <=> Geranic acid + 2 H+ + NADH  (cytosol)
   Genes: E6A31_RS02070 [WP_002286873.1] or UKG_RS06235

tRNA Charging
1. Glutamyl-tRNA synthetase, EC 6.1.1.17
   ATP + L-glutamate + tRNA (Glu) => AMP + L-Glutamyl-tRNA(Glu) + Diphosphate  (cytosol)
   Genes: UKG_RS10875

Glycosphingolipid metabolism
1. Beta-Galactosidase, EC 3.2.1.23
   gibberellin A1(1-) + H2O => GA2 + D-Galactose  (cytosol)
   Genes: E6A31_RS07475 [WP_002289516.1]

Arachidonic acid metabolism
1. Glutathione Peroxidase, EC 1.11.1.9
   5(S)-HPETE(1-) + 2 Reduced glutathione => 5(S)-HETE + Oxidized glutathione + H2O  (cytosol)
   Genes: E6A31_RS02015 [WP_002289440.1]

Biosynthesis of siderophore group nonribosomal peptides
1. isochorismatase, EC 3.3.2.1
   H2O + Isochorismate => 2,3-Dihydro-2,3-dihydroxybenzoate + Pyruvate  (cytosol)
   Genes: UKG_RS06395 or E6A31_RS06975 [WP_002296667.1] or E6A31_RS02235 [WP_002286816.1] or WP_002286292.1 or UKG_RS15925 or WP_002291217.1

Histone phosphorylation
1. [Protein]-L-serine epimerase
   Protein serine <=> [Protein]-D-serine  (cytosol)
   Genes: UKG_RS17045 or racE [WP_002317207.1]
2. ATP:protein-L-histidine N(pi)-phosphotransferase
   ATP + Protein histidine => ADP + H+ + Protein N-pros-phosphohistidine  (cytosol)
   Genes: E6A31_RS11830 [WP_002286171.1] or UKG_RS11780

Limonene and pinene degradation
1. cis-2-Methyl-5-isopropylhexa-2,5-dienal dehydrogenase
   cis-2-Methyl-5-isopropylhexa-2,5-dienal + H2O + NAD+ <=> cis-2-Methyl-5-isopropylhexa-2,5-dienoic acid + 2 H+ + NADH  (cytosol)
   Genes: E6A31_RS02070 [WP_002286873.1] or UKG_RS06235
2. trans-2-Methyl-5-isopropylhexa-2,5-dienal dehydrogenase
   H2O + NAD+ + trans-2-Methyl-5-isopropylhexa-2,5-dienal <=> 2 H+ + NADH + trans-2-Methyl-5-isopropylhexa-2,5-dienoic acid  (cytosol)
   Genes: E6A31_RS02070 [WP_002286873.1] or UKG_RS06235

Primary amine metabolism
1. N-Methyl-2-oxoglutaramate methylamidohydrolase
   H2O + N-Methyl-2-oxoglutaramate <=> 2-Oxoglutarate + methylammonium  (cytosol)
   Genes: E6A31_RS07100 [WP_002296634.1] or WP_002350497.1

Unassigned
1. Oxaloacetate Decarboxylase, EC 1.1.1.38, 1.1.1.40, 4.1.1.-, 4.1.1.3
   H+ + Oxaloacetate => CO2 + Pyruvate  (cytosol)
   Genes: mvaD [WP_002300050.1] or UKG_RS05035
2. ATP:(R)-Glycerate 3-Phosphotransferase Ec:2.7.1.31
   ATP + D-glycerate => 3-Phospho-D-glycerate + ADP + H+  (cytosol)
   Genes: WP_002348781.1 or UKG_RS06995 or E6A31_RS13310 [WP_002288122.1] or UKG_RS15670 or UKG_RS10190

Cyanoamino acid metabolism
1. (Z)-phenylacetaldehyde-oxime hydro-lyase
   (Z)-Phenylacetaldehyde oxime <=> Benzyl cyanide + H2O  (cytosol)
   Genes: UKG_RS04865 or WP_002294207.1

Aminophosphonate metabolism
1. phosphonoacetaldehyde hydrolase, EC 3.11.1.1
   H2O + Phosphonoacetaldehyde => Acetaldehyde + phosphate  (cytosol)
   Genes: UKG_RS15130 or UKG_RS15135 or WP_002288430.1

Oxidative phosphorylation
1. Inorganic Diphosphatase, EC 3.6.1.1
   H2O + Diphosphate => H+ + 2 phosphate  (cytosol)
   Genes: UKG_RS17735 or E6A31_RS05330 [WP_002289263.1]

Porphyrin and chlorophyll metabolism
1. pheophorbide-a hydrolase (decarboxylating)
   H2O + Pheophorbide a <=> CO2 + methanol + Pyropheophorbide a  (cytosol)
   Genes: UKG_RS11580 or E6A31_RS12045 [WP_002294493.1]

Lipoate metabolism
1. RE1944, EC 2.3.1.65
   ATP + Lipoate <=> lipoyl-AMP(1-) + Diphosphate  (cytosol)
   Genes: UKG_RS07510

Isoquinoline alkaloid biosynthesis
1. (R)-reticuline:NADP+ oxidoreductase
   1,2-Dehydroreticulinium + NADPH <=> NADP+ + (R)-Reticuline  (cytosol)
   Genes: E6A31_RS08320 [WP_002293714.1]
2. S-Adenosyl-L-methionine:5-hydroxyfuranocoumarin O-methyltransferase
   5-Hydroxyxanthotoxin + S-Adenosyl-L-methionine <=> S-Adenosyl-L-homocysteine + 5,8-Dimethoxypsoralen + H+  (cytosol)
   Genes: E6A31_RS11835 [WP_002286175.1]

Carbon fixation in photosynthetic organisms
1. Sedoheptulose 1,7-bisphosphate 1-phosphohydrolase
   H2O + Sedoheptulose 1,7-bisphosphate => phosphate + Sedoheptulose 7-phosphate  (cytosol)
   Genes: UKG_RS18625 or UKG_RS08665 or UKG_RS05400

Taurine and hypotaurine metabolism
1. Hypotaurine:NAD+ Oxidoreductase
   H2O + Hypotaurine + NAD+ <=> H+ + NADH + Taurine  (cytosol)
   Genes: gor [WP_002289031.1]
2. L-arginine:taurine amidinotransferase
   L-arginine + Taurine <=> Ornithine + Taurocyamine  (cytosol)
   Genes: E6A31_RS07135 [WP_002311093.1] or UKG_RS15890

CoA catabolism
1. ATP:Pantothenate 4-Phosphotransferase, EC 2.7.1.33
   N-[(R)-pantothenoyl]-L-cysteinate + ATP <=> N-((R)-4-Phosphopantothenoyl)-L-cysteine + ADP + H+  (cytosol)
   Genes: UKG_RS04140

Bile acid synthesis
1. Alcohol Dehydrogenase Bile Acid Biosynthesis
   NAD+ + 5beta-cholestane-3alpha,7alpha,26-triol <=> H+ + NADH + 3alpha,7alpha-dihydroxy-5beta-cholestan-26-al  (cytosol)
   Genes: WP_002287572.1 or E6A31_RS00955 [WP_002294206.1] or E6A31_RS07065 [WP_002321677.1] or WP_002303106.1 or UKG_RS04975 or E6A31_RS13330 [WP_002288131.1] or E6A31_RS02965 [WP_002287048.1] or UKG_RS12605